Pathway: Novobiocin biosynthesis - Bacillus sp. WR11
KEGG pathway bawr00401
Organism: Bacillus sp. WR11 (Prokaryotes > Bacteria > Bacilli > Bacillus)
Projected from a reference pathway through KEGG orthologs, so not all of it need apply to this organism.
Only part of this genome's gene assignments is listed here.
Class: Metabolism > Biosynthesis of other secondary metabolites

Reactions:
L-Tyrosine <=> 3-(4-Hydroxyphenyl)pyruvate. L-Tyrosine + 2-Oxoglutarate <=> 3-(4-Hydroxyphenyl)pyruvate + L-Glutamate (R00734, EC 2.6.1.1). Catalysed by aspartate aminotransferase: D9C22_11965.
